One subsystem of Leaf33 (apachecolab/GEM-Generation-Pipeline), a genome-scale metabolic model of an organism or community that the file does not name: 35 reactions and 32 genes.

1. Acetolactate synthase, EC 2.2.1.6
   H+ + 2 Pyruvate → (S)-2-Acetolactate + CO_2  (cytosol)
   Genes: WP_056425702.1 or WP_056427015.1 or (WP_056425702.1 and WP_056427015.1)

2. Ketol-acid reductoisomerase (2,3-dihydroxy-3-methylbutanoate), EC 1.1.1.383, 1.1.1.86
   (R)-2,3-Dihydroxy-3-methylbutanoate + Nicotinamide adenine dinucleotide phosphate ⇌ (S)-2-Acetolactate + H+ + Nicotinamide adenine dinucleotide phosphate - reduced  (cytosol)
   Genes: WP_056425705.1

3. 2-oxoisovalerate dehydrogenase (acylating; 4-methyl-2-oxopentaoate), EC 1.2.1.25
   4-Methyl-2-oxopentanoate + Coenzyme A + Nicotinamide adenine dinucleotide ⇌ CO_2 + Isovaleryl-CoA + Nicotinamide adenine dinucleotide - reduced  (cytosol)
   Genes: WP_235523964.1 or (WP_056421833.1 and WP_056421835.1 and WP_056426463.1)

4. 3-Methylbutanoyl-CoA:(acceptor) 2,3-oxidoreductase, EC 1.3.8.4, 1.3.8.7, 1.3.99.10
   Flavin adenine dinucleotide oxidized + Isovaleryl-CoA ⇌ 3-Methylbut-2-enoyl-CoA + Flavin adenine dinucleotide reduced  (cytosol)
   Genes: WP_056424130.1

5. Methylcrotonoyl-CoA carboxylase, EC 6.4.1.4
   3-Methylbut-2-enoyl-CoA + ATP + Bicarbonate → 3-Methylglutaconyl-CoA + ADP + H+ + Phosphate  (cytosol)
   Genes: WP_056424123.1 and WP_056426812.1

6. Methylglutaconyl-CoA hydratase, EC 4.2.1.18
   3-Methylglutaconyl-CoA + H_2O ⇌ Hydroxymethylglutaryl CoA  (cytosol)

7. Acyl-CoA dehydrogenase (hexanoyl-CoA), EC 1.3.99.3
   Flavin adenine dinucleotide oxidized + Hexanoyl-CoA (n-C6:0CoA) ⇌ Flavin adenine dinucleotide reduced + Trans-Hex-2-enoyl-CoA  (cytosol)
   Genes: WP_056421580.1 or WP_056424316.1 or WP_056425901.1

8. Acyl-CoA dehydrogenase (octanoyl-CoA), EC 1.3.99.3
   Nicotinamide adenine dinucleotide + Octanoyl-CoA (n-C8:0CoA) ⇌ H+ + Nicotinamide adenine dinucleotide - reduced + Trans-Oct-2-enoyl-CoA  (cytosol)
   Genes: WP_056421580.1

9. Acyl-CoA dehydrogenase (decanoyl-CoA), EC 1.3.99.3
   Decanoyl-CoA (n-C10:0CoA) + Flavin adenine dinucleotide oxidized ⇌ Trans-Dec-2-enoyl-CoA + Flavin adenine dinucleotide reduced  (cytosol)
   Genes: WP_056424299.1 or WP_056424316.1 or WP_056425901.1

10. Acyl-CoA dehydrogenase (tetradecanoyl-CoA), EC 1.3.99.3
   Nicotinamide adenine dinucleotide + Tetradecanoyl-CoA (n-C14:0CoA) ⇌ H+ + Nicotinamide adenine dinucleotide - reduced + Trans-Tetradec-2-enoyl-CoA  (cytosol)
   Genes: WP_056421580.1

11. Dihydroxy-acid dehydratase (2,3-dihydroxy-3-methylbutanoate), EC 4.2.1.9
   (R)-2,3-Dihydroxy-3-methylbutanoate → 3-Methyl-2-oxobutanoate + H_2O  (cytosol)
   Genes: WP_056424914.1 or WP_235524071.1

12. 2-isopropylmalate synthase, EC 2.3.3.13
   3-Methyl-2-oxobutanoate + Acetyl-CoA + H_2O → 3-Carboxy-3-hydroxy-4-methylpentanoate + Coenzyme A + H+  (cytosol)
   Genes: WP_056425716.1

13. 2-isopropylmalate hydratase, EC 4.2.1.33
   2-Isopropylmaleate + H_2O ⇌ 3-Carboxy-3-hydroxy-4-methylpentanoate  (cytosol)
   Genes: WP_056425868.1 or (WP_056425865.1 and WP_056425868.1)

14. 2-oxoisovalerate dehydrogenase (acylating; 3-methyl-2-oxobutanoate), EC 1.2.1.25
   3-Methyl-2-oxobutanoate + Coenzyme A + Nicotinamide adenine dinucleotide → CO_2 + Isobutyryl-CoA + Nicotinamide adenine dinucleotide - reduced  (cytosol)
   Genes: WP_235523964.1 or (WP_056421833.1 and WP_056421835.1 and WP_056426463.1)

15. Acyl CoA dehydrogenase  isobutyryl CoA, EC 1.3.99.2
   2 Isobutyryl-CoA + O_2 → 2 2-Methylprop-2-enoyl-CoA + 2 H_2O  (cytosol)
   Genes: WP_056421580.1

16. 3-hydroxyisobutyryl-CoA hydrolase, EC 3.1.2.4
   (S)-3-Hydroxyisobutyryl-CoA + H_2O → 3-Hydroxy-2-methylpropanoate + Coenzyme A + H+  (cytosol)

17. 3 hydroxyisobutyrate dehydrogenase
   3-Hydroxy-2-methylpropanoate + Nicotinamide adenine dinucleotide → 2-Methyl-3-oxopropanoate + H+ + Nicotinamide adenine dinucleotide - reduced  (cytosol)
   Genes: WP_056423513.1

18. Methylmalonate semialdehyde dehydrogenase, EC 1.2.1.27
   2-Methyl-3-oxopropanoate + Coenzyme A + Nicotinamide adenine dinucleotide → CO_2 + Nicotinamide adenine dinucleotide - reduced + Propanoyl-CoA  (cytosol)
   Genes: WP_056423492.1

19. 3-hydroxyisobutyrate dehydrogenase, EC 1.1.1.35
   3-Hydroxy-2-methylpropanoate + Nicotinamide adenine dinucleotide → H+ + (S)-Methylmalonate semialdehyde + Nicotinamide adenine dinucleotide - reduced  (cytosol)
   Genes: WP_056423513.1

20. (S)-Methylmalonate semialdehyde:NAD+ oxidoreductase (CoA-propanoylating), EC 1.2.1.27
   Coenzyme A + (S)-Methylmalonate semialdehyde + Nicotinamide adenine dinucleotide → CO_2 + Nicotinamide adenine dinucleotide - reduced + Propanoyl-CoA  (cytosol)

21. 2 Methylprop 2 enoyl CoA  2 Methylbut 2 enoyl CoA, EC 4.2.1.17
   Trans-2-Methylbut-2-enoyl-CoA + H_2O → (S)-3-Hydroxy-2-methylbutyryl-CoA  (cytosol)
   Genes: WP_056421739.1 or WP_056423511.1 or WP_056423971.1 or WP_056426915.1

22. 3-isopropylmalate dehydratase, EC 4.2.1.33
   3-Carboxy-2-hydroxy-4-methylpentanoate ⇌ 2-Isopropylmaleate + H_2O  (cytosol)
   Genes: WP_056425868.1 or (WP_056425865.1 and WP_056425868.1)

23. L leucine dehydrogenase, EC 1.4.1.9
   H_2O + L-Leucine + Nicotinamide adenine dinucleotide ⇌ 4-Methyl-2-oxopentanoate + H+ + Nicotinamide adenine dinucleotide - reduced + Ammonium  (cytosol)
   Genes: WP_056425607.1

24. Leucine transaminase, EC 2.6.1.42, 2.6.1.6, 2.6.1.67
   2-Oxoglutarate + L-Leucine ⇌ 4-Methyl-2-oxopentanoate + L-Glutamate  (cytosol)
   Genes: WP_056422299.1

25. Isoleucine transaminase, EC 2.6.1.42
   2-Oxoglutarate + L-Isoleucine ⇌ (S)-3-Methyl-2-oxopentanoate + L-Glutamate  (cytosol)
   Genes: WP_056422299.1

26. 2-oxoisovalerate dehydrogenase (acylating; 3-methyl-2-oxopentanoate), EC 1.2.1.25
   (S)-3-Methyl-2-oxopentanoate + Coenzyme A + Nicotinamide adenine dinucleotide → 2-Methylbutanoyl-CoA + CO_2 + Nicotinamide adenine dinucleotide - reduced  (cytosol)
   Genes: WP_235523964.1 or (WP_056421833.1 and WP_056421835.1 and WP_056426463.1)

27. Acyl CoA dehydrogenase  2 methylbutnoyl CoA, EC 1.3.99.2
   2 2-Methylbutanoyl-CoA + O_2 → 2 Trans-2-Methylbut-2-enoyl-CoA + 2 H_2O  (cytosol)
   Genes: WP_056421580.1

28. Valine transaminase, EC 2.6.1.42, 2.6.1.6
   2-Oxoglutarate + L-Valine ⇌ 3-Methyl-2-oxobutanoate + L-Glutamate  (cytosol)
   Genes: WP_056422299.1

29. 3-isopropylmalate dehydrogenase, EC 1.1.1.85
   3-Carboxy-2-hydroxy-4-methylpentanoate + Nicotinamide adenine dinucleotide → 3-Carboxy-4-methyl-2-oxopentanoate + H+ + Nicotinamide adenine dinucleotide - reduced  (cytosol)
   Genes: WP_056428423.1

30. 2-Oxo-4-methyl-3-carboxypentanoate decarboxylation, EC 1.1.1.85
   3-Carboxy-4-methyl-2-oxopentanoate + H+ → 4-Methyl-2-oxopentanoate + CO_2  (cytosol)
   Genes: none (spontaneous)

31. Ketol-acid reductoisomerase (2-Acetolactate), EC 1.1.1.86
   (S)-2-Aceto-2-hydroxybutanoate + H+ + Nicotinamide adenine dinucleotide phosphate - reduced ⇌ (R)-2,3-Dihydroxy-3-methylpentanoate + Nicotinamide adenine dinucleotide phosphate  (cytosol)
   Genes: WP_056425705.1

32. Dihydroxy-acid dehydratase (2,3-dihydroxy-3-methylpentanoate), EC 4.2.1.9
   (R)-2,3-Dihydroxy-3-methylpentanoate → (S)-3-Methyl-2-oxopentanoate + H_2O  (cytosol)
   Genes: WP_056424914.1 or WP_235524071.1

33. 2-Methylacetyl-CoA thiolase, EC 2.3.1.16, 2.3.1.9
   2-Methyl-3-acetoacetyl-CoA + Coenzyme A → Acetyl-CoA + Propanoyl-CoA  (cytosol)
   Genes: WP_056423340.1

34. Methylmalonyl-CoA mutase, EC 5.4.99.2
   Succinyl-CoA → (R)-Methylmalonyl-CoA  (cytosol)
   Genes: WP_056423474.1

35. 3-oxoacid CoA-transferase (Succinyl-CoA: acetoacetate), EC 2.8.3.5
   Acetoacetate + Succinyl-CoA ⇌ Acetoacetyl-CoA + Succinate  (cytosol)
   Genes: WP_056425871.1 or (WP_056425871.1 and WP_056427051.1)

Subsystem: Valine, leucine, and isoleucine metabolism